Bile acid metabolism in Enterococcus faecium VAN 335
Subsystem of AGORA2 Enterococcus faecium VAN 335, a genome-scale metabolic model of Enterococcus faecium VAN 335, version 2.01. It holds 4 reactions and 3 genes.

1. Glycochenodeoxycholate hydrolysis by bile salt hydrolase (EC 3.5.1.24)
   glycochenodeoxycholate + H2O -> chenodeoxycholate + Glycine + H+  (extracellular space)
   Genes: 1157469.3.1968.peg or 1157469.3.876.peg or 1157469.3.917.peg

2. Glycocholate hydrolysis by bile salt hydrolase (EC 3.5.1.24)
   glycocholate + H2O -> Cholate + Glycine + H+  (extracellular space)
   Genes: 1157469.3.1968.peg or 1157469.3.876.peg or 1157469.3.917.peg

3. Taurochenodeoxycholate hydrolysis by bile salt hydrolase (EC 3.5.1.24, EC 3.5.1.74)
   H2O + taurochenodeoxycholate -> chenodeoxycholate + H+ + Taurine  (extracellular space)
   Genes: 1157469.3.1968.peg or 1157469.3.876.peg or 1157469.3.917.peg

4. Taurocholate hydrolysis by bile salt hydrolase (EC 3.5.1.24)
   H2O + taurocholate -> Cholate + H+ + Taurine  (extracellular space)
   Genes: 1157469.3.1968.peg or 1157469.3.876.peg or 1157469.3.917.peg

Genes: 1157469.3.1968.peg, 1157469.3.876.peg, 1157469.3.917.peg